# Microbial metabolism in diverse environments - Vreelandella neptunia ATCC BAA-805 (part 2 of 3)
KEGG pathway hnp01120
Organism: Vreelandella neptunia ATCC BAA-805 (Prokaryotes > Bacteria > other Gammaproteobacteria > Vreelandella)
Genes are placed on KEGG's reference pathway by orthology. The organism may not use every step.

## Homoprotocatechuate degradation, homoprotocatechuate => 2-oxohept-3-enedioate (module M00533, partly present)
1. 3,4-Dihydroxyphenylacetate <=> 2-Hydroxy-5-carboxymethylmuconate semialdehyde. 3,4-Dihydroxyphenylacetate + Oxygen <=> 2-Hydroxy-5-carboxymethylmuconate semialdehyde (R03303, EC 1.13.11.15). Catalysed by 3,4-dihydroxyphenylacetate 2,3-dioxygenase: hpaD (SR894_19375).
2. 2-Hydroxy-5-carboxymethylmuconate semialdehyde <=> 5-Carboxymethyl-2-hydroxymuconate. 2-Hydroxy-5-carboxymethylmuconate semialdehyde + NAD+ + H2O <=> 5-Carboxymethyl-2-hydroxymuconate + NADH + H+ (R04418, EC 1.2.1.60). Catalysed by 5-carboxymethyl-2-hydroxymuconic-semialdehyde dehydrogenase: hpaE (SR894_19350).
3. 5-Carboxymethyl-2-hydroxymuconate <=> 5-Carboxy-2-oxohept-3-enedioate (R04379, EC 5.3.3.10). Catalysed by 5-carboxymethyl-2-hydroxymuconate isomerase: SR894_19345.
4. 5-Carboxy-2-oxohept-3-enedioate <=> 2-Hydroxyhepta-2,4-dienedioate. Reaction R04380. No gene is listed for this step.
5. 2-Hydroxyhepta-2,4-dienedioate <=> 2-Oxohept-3-enedioate. Reaction R04134. No gene is listed for this step.

## Galacturonate degradation, bacteria, galacturonate => pyruvate + glyceraldehyde-3P (module M00631, partly present)
1. D-Galacturonate <=> D-Tagaturonate (R01983, EC 5.3.1.12). Catalysed by glucuronate isomerase: uxaC (SR894_04175).
2. D-Tagaturonate <=> D-Altronate. Reaction R02555. No gene is listed for this step.
3. D-Altronate <=> 2-Dehydro-3-deoxy-D-gluconate. D-Altronate <=> 2-Dehydro-3-deoxy-D-gluconate + H2O (R01540, EC 4.2.1.7). Catalysed by altronate hydrolase: SR894_17655.
4. 2-Dehydro-3-deoxy-D-gluconate <=> 2-Dehydro-3-deoxy-6-phospho-D-gluconate. Reaction R01541. No gene is listed for this step.
5. 2-Dehydro-3-deoxy-6-phospho-D-gluconate <=> Pyruvate + D-Glyceraldehyde 3-phosphate. Reaction R05605 (SR894_11945), as in step 4 of module M00008.

## Dimethylsulfoniopropionate (DMSP) degradation, cleavage pathway, DMSP => acetyl-CoA (module M00991, partly present)
1. S,S-Dimethyl-beta-propiothetin <=> Dimethyl sulfide + 3-Hydroxypropanoate. Reaction R13452. No gene is listed for this step.
2. 3-Hydroxypropanoate <=> 3-Oxopropanoate (R13457). Catalysed by 3-hydroxypropionate dehydrogenase: SR894_14540.
3. 3-Oxopropanoate <=> Acetyl-CoA. 3-Oxopropanoate + CoA + NAD+ <=> Acetyl-CoA + CO2 + NADH + H+ (R00705, EC 1.2.1.18, 1.2.1.27). Catalysed by malonate-semialdehyde dehydrogenase (acetylating) / methylmalonate-semialdehyde dehydrogenase: SR894_14060, SR894_14545, SR894_18290, SR894_18825. Alternatively: 3-Oxopropanoate + CoA + NADP+ <=> Acetyl-CoA + CO2 + NADPH + H+ (R00706, EC 1.2.1.18). Catalysed by malonate-semialdehyde dehydrogenase (acetylating) / methylmalonate-semialdehyde dehydrogenase: SR894_14060, SR894_14545, SR894_18290, SR894_18825.

## Toluene degradation, toluene => benzoate (module M00538, partly present)
1. Toluene <=> Benzyl alcohol. Reaction R02550. No gene is listed for this step.
2. Benzyl alcohol <=> Benzaldehyde. Benzyl alcohol + NAD+ <=> Benzaldehyde + NADH + H+ (R01763, EC 1.1.1.90). Catalysed by aryl-alcohol dehydrogenase: SR894_21700.
3. Benzaldehyde <=> Benzoate. Benzaldehyde + NAD+ + H2O <=> Benzoate + NADH + H+ (R01419, EC 1.2.1.28). Catalysed by benzaldehyde dehydrogenase (NAD): SR894_21640.

## Sulfur oxidation, tetrathionate intermediate (S4I) pathway, thiosulfate => sulfur + sulfate + thiosulfate (module M00984, partly present)
1. Thiosulfate <=> Tetrathionate. 2 Thiosulfate + Decylubiquinone <=> Tetrathionate + Decylubiquinol (R07177, EC 1.8.5.2). Catalysed by thiosulfate dehydrogenase (quinone) large subunit: SR894_18360. Alternatively: 2 Thiosulfate + 2 Ferricytochrome c <=> Tetrathionate + 2 Ferrocytochrome c (R00029, EC 1.8.2.2). Catalysed by thiosulfate dehydrogenase: SR894_06230.
2. Tetrathionate <=> Sulfur + Thiosulfate + Sulfate. Reaction R13400. No gene is listed for this step.

## Dimethylsulfoniopropionate (DMSP) degradation, demethylation pathway, DMSP => methanethiol (module M00990, partly present)
1. S,S-Dimethyl-beta-propiothetin <=> 3-(Methylthio)propanoate. Reaction R10333. No gene is listed for this step.
2. 3-(Methylthio)propanoate <=> 3-(Methylthio)propanoyl-CoA. ATP + 3-(Methylthio)propanoate + CoA <=> AMP + Diphosphate + 3-(Methylthio)propanoyl-CoA (R10820, EC 6.2.1.44). Catalysed by 3-(methylthio)propionyl---CoA ligase: SR894_05060.
3. 3-(Methylthio)propanoyl-CoA <=> 3-(Methylthio)acryloyl-CoA. 3-(Methylthio)propanoyl-CoA + Acceptor <=> 3-(Methylthio)acryloyl-CoA + Reduced acceptor (R11130, EC 1.3.99.41). Catalysed by 3-(methylsulfanyl)propanoyl-CoA dehydrogenase: SR894_05055, SR894_12445.
4. 3-(Methylthio)acryloyl-CoA <=> Methanethiol + Acetaldehyde. Reaction R10936. No gene is listed for this step.

## Further reactions
  Acetyl-CoA <=> Malonyl-CoA. ATP + Acetyl-CoA + HCO3- <=> ADP + Orthophosphate + Malonyl-CoA (R00742, EC 6.4.1.2). Catalysed by acetyl-CoA carboxylase, biotin carboxylase subunit: accC (SR894_08940); acetyl-CoA carboxylase carboxyl transferase subunit alpha: accA (SR894_02140); acetyl-CoA carboxylase carboxyl transferase subunit beta: accD (SR894_09115); acetyl-CoA carboxylase biotin carboxyl carrier protein: accB (SR894_08945).
  3-Hydroxypropionyl-CoA <=> Propenoyl-CoA. 3-Hydroxypropionyl-CoA <=> Propenoyl-CoA + H2O (R03045, EC 4.2.1.17). Catalysed by 3-hydroxyacyl-CoA dehydrogenase / enoyl-CoA hydratase / 3-hydroxybutyryl-CoA epimerase / enoyl-CoA isomerase: fadB.
  Acetoacetyl-CoA <=> (R)-3-Hydroxybutanoyl-CoA. (R)-3-Hydroxybutanoyl-CoA + NADP+ <=> Acetoacetyl-CoA + NADPH + H+ (R01977, EC 1.1.1.36). Catalysed by acetoacetyl-CoA reductase: phbB (SR894_01720).
  Oxaloacetate + Acetyl-CoA <=> Citrate. Citrate + CoA <=> Acetyl-CoA + H2O + Oxaloacetate (R00351, EC 2.3.3.1, 2.3.3.5). Catalysed by citrate synthase: gltA (SR894_05350); 2-methylcitrate synthase: prpC.
  Isocitrate <=> Oxalosuccinate. Isocitrate + NADP+ <=> Oxalosuccinate + NADPH + H+ (R01899, EC 1.1.1.42). Catalysed by isocitrate dehydrogenase: SR894_05590.
  Oxalosuccinate <=> 2-Oxoglutarate. Oxalosuccinate <=> 2-Oxoglutarate + CO2 (R00268, EC 1.1.1.42). Catalysed by isocitrate dehydrogenase: SR894_05590.
  2-Oxoglutarate <=> L-Glutamate. L-Glutamate + NADP+ + H2O <=> 2-Oxoglutarate + Ammonia + NADPH + H+ (R00248, EC 1.4.1.13, 1.4.1.4). Catalysed by glutamate dehydrogenase (NADP+): gdhA (SR894_19445); glutamate synthase (NADPH) large chain: gltB (SR894_03040); glutamate synthase (NADPH) small chain: SR894_03045.
  L-Lysine <=> D-Lysine (R00460, EC 5.1.1.10). Catalysed by amino-acid racemase: SR894_05110.
  D-Lysine <=> 6-Amino-2-oxohexanoate (R13034). Catalysed by D-lysine oxidase: SR894_10535.
  L-2-Aminoadipate <=> 2-Oxoadipate. L-2-Aminoadipate + 2-Oxoglutarate <=> 2-Oxoadipate + L-Glutamate (R01939, EC 2.6.1.39). Catalysed by 2-aminoadipate transaminase: SR894_19780.
  2-Oxoadipate <=> (R)-2-Hydroxyglutarate. 2-Oxoadipate + Oxygen <=> (R)-2-Hydroxyglutarate + CO2 (R13011, EC 1.13.11.93). Catalysed by 2-oxoadipate dioxygenase/decarboxylase: SR894_19770, SR894_21950.
  (R)-2-Hydroxyglutarate <=> 2-Oxoglutarate (R13036, EC 1.1.-.-). Catalysed by (R)-2-hydroxyglutarate dehydrogenase: SR894_12810, SR894_19775.
  Acetate <=> Acetyl-CoA. ATP + Acetate + CoA <=> AMP + Diphosphate + Acetyl-CoA (R00235, EC 6.2.1.1). Catalysed by acetyl-CoA synthetase: SR894_12455, acs (SR894_15965).
  10-Formyltetrahydrofolate <=> 5,10-Methenyltetrahydrofolate. 5,10-Methenyltetrahydrofolate + H2O <=> 10-Formyltetrahydrofolate + H+ (R01655, EC 3.5.4.9). Catalysed by methylenetetrahydrofolate dehydrogenase (NADP+) / methenyltetrahydrofolate cyclohydrolase: folD (SR894_10565).
  5,10-Methenyltetrahydrofolate <=> 5,10-Methylenetetrahydrofolate. 5,10-Methylenetetrahydrofolate + NADP+ <=> 5,10-Methenyltetrahydrofolate + NADPH (R01220, EC 1.5.1.5). Catalysed by methylenetetrahydrofolate dehydrogenase (NADP+) / methenyltetrahydrofolate cyclohydrolase: folD.
  5,10-Methylenetetrahydrofolate <=> 5-Methyltetrahydrofolate. 5-Methyltetrahydrofolate + NAD+ <=> 5,10-Methylenetetrahydrofolate + NADH + H+ (R07168, EC 1.5.1.54). Catalysed by methylenetetrahydrofolate reductase (NADH): metF (SR894_22845).
  (2R)-3-Sulfolactate <=> 3-Sulfopyruvate. (2R)-3-Sulfolactate + NAD+ <=> 3-Sulfopyruvate + NADH + H+ (R07136, EC 1.1.1.37). Catalysed by malate dehydrogenase: SR894_06490.
  D-Galactonate <=> 2-Dehydro-3-deoxy-D-galactonate. D-Galactonate <=> 2-Dehydro-3-deoxy-D-galactonate + H2O (R03033, EC 4.2.1.6). Catalysed by galactonate dehydratase: dgoD (SR894_11920).
  D-Fructose 6-phosphate <=> D-Fructose 1,6-bisphosphate. ATP + D-Fructose 6-phosphate <=> ADP + D-Fructose 1,6-bisphosphate (R00756, EC 2.7.1.11). Catalysed by ATP-dependent phosphofructokinase / diphosphate-dependent phosphofructokinase: SR894_11165.
  Oxaloacetate <=> Phosphoenolpyruvate. ATP + Oxaloacetate <=> ADP + Phosphoenolpyruvate + CO2 (R00341, EC 4.1.1.49). Catalysed by phosphoenolpyruvate carboxykinase (ATP): SR894_06330.
  (S)-Malate <=> Pyruvate + CO2. (S)-Malate + NADP+ <=> Pyruvate + CO2 + NADPH + H+ (R00216, EC 1.1.1.40). Catalysed by malate dehydrogenase (oxaloacetate-decarboxylating)(NADP+): SR894_16130.
  Sulfate <=> Adenylyl sulfate. ATP + Sulfate <=> Diphosphate + Adenylyl sulfate (R00529, EC 2.7.7.4). Catalysed by sulfate adenylyltransferase subunit 1: cysN (SR894_06925); sulfate adenylyltransferase subunit 2: cysD (SR894_06920).
  3'-Phosphoadenylyl sulfate <=> Sulfite. Thioredoxin + 3'-Phosphoadenylyl sulfate <=> Thioredoxin disulfide + Sulfite + Adenosine 3',5'-bisphosphate (R02021, EC 1.8.4.8). Catalysed by phosphoadenosine phosphosulfate reductase: SR894_12760.
  Sulfite <=> Hydrogen sulfide. Hydrogen sulfide + 3 NADP+ + 3 H2O <=> Sulfite + 3 NADPH + 3 H+ (R00858, EC 1.8.1.2). Catalysed by sulfite reductase (NADPH) hemoprotein beta-component: SR894_10255.
  Nitrite <=> Ammonia. Ammonia + 3 NADP+ + 2 H2O <=> Nitrite + 3 NADPH + 3 H+ (R00789, EC 1.7.1.4). Catalysed by nitrite reductase [NAD(P)H] large subunit: SR894_04370.
  Acetaldehyde <=> Acetate. Acetaldehyde + NAD+ + H2O <=> Acetate + NADH + H+ (R00710, EC 1.2.1.3). Catalysed by aldehyde dehydrogenase (NAD+): SR894_18590, SR894_22095.
  Acetaldehyde <=> Acetate. Acetaldehyde + NADP+ + H2O <=> Acetate + NADPH + H+ (R00711, EC 1.2.1.-). Catalysed by aldehyde dehydrogenase: SR894_15505.
  Glycolaldehyde <=> Glycolate. Glycolaldehyde + NAD+ + H2O <=> Glycolate + NADH + H+ (R01333, EC 1.2.1.21). Catalysed by lactaldehyde dehydrogenase / glycolaldehyde dehydrogenase: aldA (SR894_04435).
  Glycolate <=> Glyoxylate. Glycolate + Oxygen <=> Glyoxylate + Hydrogen peroxide (R00475, EC 1.1.3.15). Catalysed by glycolate dehydrogenase FAD-linked subunit: glcD (SR894_15820); glycolate dehydrogenase FAD-binding subunit: glcE (SR894_15825); glycolate dehydrogenase iron-sulfur subunit: glcF (SR894_15830).
  Glycolate <=> Glyoxylate. Glycolate + Acceptor <=> Glyoxylate + Reduced acceptor (R00476, EC 1.1.99.14). Catalysed by glycolate dehydrogenase FAD-linked subunit: glcD; glycolate dehydrogenase FAD-binding subunit: glcE; glycolate dehydrogenase iron-sulfur subunit: glcF.
  Glycolate <=> Glyoxylate. Glycolate + NAD+ <=> Glyoxylate + NADH + H+ (R00717, EC 1.1.1.29). Catalysed by glycerate dehydrogenase: SR894_10460.
  Fumarate + Acetoacetate <=> 4-Fumarylacetoacetate. Acetoacetate + Fumarate <=> 4-Fumarylacetoacetate + H2O (R01364, EC 3.7.1.2). Catalysed by fumarylacetoacetate (FAA) hydrolase: SR894_19590.
  (S)-Malate <=> Glyoxylate. (S)-Malate + CoA <=> Acetyl-CoA + H2O + Glyoxylate (R00472, EC 2.3.3.9). Catalysed by malate synthase: SR894_21175.
  Pyruvate <=> Phosphoenolpyruvate. ATP + Pyruvate <=> ADP + Phosphoenolpyruvate (R00200, EC 2.7.1.40). Catalysed by pyruvate kinase: pyk (SR894_12065), pyk (SR894_15655).
  Pyruvate <=> Acetyl-CoA. Pyruvate + CoA + NAD+ <=> Acetyl-CoA + CO2 + NADH + H+ (R00209, EC 1.2.1.104). Catalysed by pyruvate dehydrogenase E1 component: aceE (SR894_16005); dihydrolipoyl dehydrogenase: lpdA (SR894_05385); pyruvate dehydrogenase E2 component (dihydrolipoyllysine-residue acetyltransferase): aceF (SR894_16000).
  Pyruvate + Succinate semialdehyde <=> 2,4-Dihydroxyhept-2-enedioate. Succinate semialdehyde + Pyruvate <=> 2,4-Dihydroxyhept-2-enedioate (R01647, EC 4.1.2.52). Catalysed by 4-hydroxy-2-oxoheptanedioate aldolase: SR894_04430, SR894_14400, hpaI (SR894_19380).
  Succinate semialdehyde <=> Succinate. Succinate semialdehyde + NAD+ + H2O <=> Succinate + NADH + H+ (R00713, EC 1.2.1.16). Catalysed by succinate-semialdehyde dehydrogenase / glutarate-semialdehyde dehydrogenase: SR894_08915, SR894_14560, SR894_18390, gabD, SR894_19890.
  Succinate semialdehyde <=> Succinate. Succinate semialdehyde + NADP+ + H2O <=> Succinate + NADPH + H+ (R00714, EC 1.2.1.16, 1.2.1.79). Catalysed by succinate-semialdehyde dehydrogenase / glutarate-semialdehyde dehydrogenase: SR894_08915, SR894_14560, SR894_18390, gabD, SR894_19890.
  (S)-3-Hydroxybutanoyl-CoA <=> Acetoacetyl-CoA. (S)-3-Hydroxybutanoyl-CoA + NADP+ <=> Acetoacetyl-CoA + NADPH + H+ (R01976, EC 1.1.1.157). Catalysed by 3-hydroxybutyryl-CoA dehydrogenase: SR894_05065, SR894_09795.
  4-Methylcatechol <=> 3-Methyl-cis,cis-hexadienedioate. 4-Methylcatechol + Oxygen <=> 3-Methyl-cis,cis-hexadienedioate (R05299, EC 1.13.11.1). Catalysed by catechol 1,2-dioxygenase: catA.
  3-Methyl-cis,cis-hexadienedioate <=> 3-Methylmuconolactone (R09229, EC 5.5.1.1). Catalysed by muconate cycloisomerase: SR894_21560.
  Adipyl-CoA <=> 5-Carboxy-2-pentenoyl-CoA. Adipyl-CoA + FAD <=> 5-Carboxy-2-pentenoyl-CoA + FADH2 (R06943, EC 1.3.99.-). Catalysed by acyl-CoA dehydrogenase: SR894_09800.
  L-Glutamate <=> L-Glutamine. 2 L-Glutamate + NADP+ <=> L-Glutamine + 2-Oxoglutarate + NADPH + H+ (R00114, EC 1.4.1.13). Catalysed by glutamate synthase (NADPH) large chain: gltB; glutamate synthase (NADPH) small chain: SR894_03045.
  L-Glutamate <=> 2-Oxoglutarate. L-Glutamate + NAD+ + H2O <=> 2-Oxoglutarate + Ammonia + NADH + H+ (R00243, EC 1.4.1.2). Catalysed by glutamate dehydrogenase: SR894_05650.
  2-Oxoglutarate <=> Succinyl-CoA. 2-Oxoglutarate + CoA + NAD+ <=> Succinyl-CoA + CO2 + NADH + H+ (R08549, EC 1.2.1.105). Catalysed by 2-oxoglutarate dehydrogenase E1 component: SR894_05375; dihydrolipoyl dehydrogenase: lpdA; 2-oxoglutarate dehydrogenase E2 component (dihydrolipoamide succinyltransferase): odhB (SR894_05380).
  4-Aminobutanoate <=> Succinate semialdehyde. 4-Aminobutanoate + 2-Oxoglutarate <=> Succinate semialdehyde + L-Glutamate (R01648, EC 2.6.1.19). Catalysed by 4-aminobutyrate aminotransferase / (S)-3-amino-2-methylpropionate transaminase / 5-aminovalerate transaminase: gabT.
  L-Glutamate <=> L-Glutamyl-tRNA(Glu). tRNA(Glu) + L-Glutamate + ATP <=> L-Glutamyl-tRNA(Glu) + Diphosphate + AMP (R05578, EC 6.1.1.17). Catalysed by glutamyl-tRNA synthetase: gltX (SR894_05335).
  L-Glutamyl-tRNA(Glu) <=> (S)-4-Amino-5-oxopentanoate. L-Glutamyl-tRNA(Glu) + NADPH + H+ <=> (S)-4-Amino-5-oxopentanoate + tRNA(Glu) + NADP+ (R04109, EC 1.2.1.70). Catalysed by glutamyl-tRNA reductase: hemA (SR894_13835).
  (S)-4-Amino-5-oxopentanoate <=> 5-Aminolevulinate. 5-Aminolevulinate <=> (S)-4-Amino-5-oxopentanoate (R02272, EC 5.4.3.8). Catalysed by glutamate-1-semialdehyde 2,1-aminomutase: hemL (SR894_22465).
  5-Aminolevulinate <=> Porphobilinogen. 2 5-Aminolevulinate <=> Porphobilinogen + 2 H2O (R00036, EC 4.2.1.24). Catalysed by porphobilinogen synthase: hemB (SR894_16210).
  Porphobilinogen <=> Hydroxymethylbilane. 4 Porphobilinogen + H2O <=> Hydroxymethylbilane + 4 Ammonia (R00084, EC 2.5.1.61). Catalysed by hydroxymethylbilane synthase: hemC (SR894_21440).
  Hydroxymethylbilane <=> Uroporphyrinogen III. Hydroxymethylbilane <=> Uroporphyrinogen III + H2O (R03165, EC 4.2.1.75). Catalysed by uroporphyrinogen-III synthase: SR894_21445.
  Uroporphyrinogen III <=> Precorrin 2. 2 S-Adenosyl-L-methionine + Uroporphyrinogen III <=> 2 S-Adenosyl-L-homocysteine + Precorrin 2 (R03194, EC 2.1.1.107). Catalysed by uroporphyrin-III C-methyltransferase: cobA (SR894_04380), cobA (SR894_09185); uroporphyrin-III C-methyltransferase: SR894_21450.
  Isocitrate <=> Glyoxylate. Isocitrate <=> Succinate + Glyoxylate (R00479, EC 4.1.3.1). Catalysed by isocitrate/methylisocitrate lyase: SR894_05550.
  Isocitrate <=> 2-Oxoglutarate. Isocitrate + NAD+ <=> 2-Oxoglutarate + CO2 + NADH + H+ (R00709, EC 1.1.1.41). Catalysed by isocitrate dehydrogenase (NAD+): SR894_15260.
  3-Phospho-D-glycerate <=> 3-Phosphonooxypyruvate. 3-Phospho-D-glycerate + NAD+ <=> 3-Phosphonooxypyruvate + NADH + H+ (R01513, EC 1.1.1.95). Catalysed by D-3-phosphoglycerate dehydrogenase / 2-oxoglutarate reductase: SR894_14005, serA (SR894_20735), SR894_21860.
  Glycerone phosphate <=> Methylglyoxal. Glycerone phosphate <=> Methylglyoxal + Orthophosphate (R01016, EC 4.2.3.3). Catalysed by methylglyoxal synthase: SR894_12070.
  D-Fructose 6-phosphate <=> D-Fructose 1,6-bisphosphate. Diphosphate + D-Fructose 6-phosphate <=> Orthophosphate + D-Fructose 1,6-bisphosphate (R00764, EC 2.7.1.90). Catalysed by ATP-dependent phosphofructokinase / diphosphate-dependent phosphofructokinase: SR894_11165.
  D-Ribose 5-phosphate <=> 5-Phospho-alpha-D-ribose 1-diphosphate. ATP + D-Ribose 5-phosphate <=> AMP + 5-Phospho-alpha-D-ribose 1-diphosphate (R01049, EC 2.7.6.1). Catalysed by ribose-phosphate pyrophosphokinase: SR894_13860.
  Glutaconyl-1-CoA <=> Crotonoyl-CoA. Glutaconyl-1-CoA <=> Crotonoyl-CoA + CO2 (R03028, EC 1.3.8.6, 7.2.4.5). Catalysed by carboxybiotin decarboxylase: SR894_03135.
  L-Serine <=> O-Acetyl-L-serine. L-Serine + Acetyl-CoA <=> O-Acetyl-L-serine + CoA (R00586, EC 2.3.1.30). Catalysed by serine O-acetyltransferase: cysE (SR894_02710), epsC (SR894_22085).
  L-Serine <=> 5,10-Methylenetetrahydromethanopterin. L-Serine + 5,6,7,8-Tetrahydromethanopterin <=> 5,10-Methylenetetrahydromethanopterin + Glycine + H2O (R09099, EC 2.1.2.1). Catalysed by glycine hydroxymethyltransferase: glyA.
  2-Phospho-D-glycerate <=> 3-Phospho-D-glycerate (R01518, EC 5.4.2.11, 5.4.2.12). Catalysed by 2,3-bisphosphoglycerate-dependent phosphoglycerate mutase: SR894_06690; 2,3-bisphosphoglycerate-independent phosphoglycerate mutase: gpmI (SR894_22705).
  6-Phospho-D-gluconate <=> 6-Phospho-2-dehydro-D-gluconate. 6-Phospho-D-gluconate + NAD+ <=> 6-Phospho-2-dehydro-D-gluconate + NADH + H+ (R02032, EC 1.1.1.43). Catalysed by phosphogluconate 2-dehydrogenase: SR894_06860.
  6-Phospho-D-gluconate <=> 6-Phospho-2-dehydro-D-gluconate. 6-Phospho-D-gluconate + NADP+ <=> 6-Phospho-2-dehydro-D-gluconate + NADPH + H+ (R02034, EC 1.1.1.43). Catalysed by phosphogluconate 2-dehydrogenase: SR894_06860.
  alpha-D-Glucose 6-phosphate <=> beta-D-Fructose 6-phosphate (R02740, EC 5.3.1.9). Catalysed by glucose-6-phosphate isomerase: pgi.
  Toluate <=> cis-1,2-Dihydroxy-4-methylcyclohexa-3,5-diene-1-carboxylate. Toluate + Oxygen + NADPH + H+ <=> cis-1,2-Dihydroxy-4-methylcyclohexa-3,5-diene-1-carboxylate + NADP+ (R05291, EC 1.14.12.-). Catalysed by benzoate/toluate 1,2-dioxygenase subunit alpha: SR894_21515, SR894_21545; benzoate/toluate 1,2-dioxygenase subunit beta: benB; benzoate/toluate 1,2-dioxygenase reductase component: benC.
  cis-1,2-Dihydroxy-4-methylcyclohexa-3,5-diene-1-carboxylate <=> 4-Methylcatechol. cis-1,2-Dihydroxy-4-methylcyclohexa-3,5-diene-1-carboxylate + NADP+ <=> 4-Methylcatechol + CO2 + NADPH + H+ (R05293, EC 1.3.1.67). Catalysed by dihydroxycyclohexadiene carboxylate dehydrogenase: benD.
  Homogentisate <=> 4-Maleylacetoacetate. Homogentisate + Oxygen <=> 4-Maleylacetoacetate (R02519, EC 1.13.11.5). Catalysed by homogentisate 1,2-dioxygenase: hmgA (SR894_19585).
  4-Maleylacetoacetate <=> 4-Fumarylacetoacetate (R03181, EC 5.2.1.2). Catalysed by maleylacetoacetate isomerase: maiA (SR894_19595).
  Benzene-1,2,4-triol <=> 2-Maleylacetate. Benzene-1,2,4-triol + Oxygen <=> 2-Maleylacetate (R03891, EC 1.13.11.37). Catalysed by hydroxyquinol 1,2-dioxygenase: SR894_10065.
  Benzene-1,2,4-triol <=> 3-Hydroxy-cis,cis-muconate. Benzene-1,2,4-triol + Oxygen <=> 3-Hydroxy-cis,cis-muconate (R04061, EC 1.13.11.37). Catalysed by hydroxyquinol 1,2-dioxygenase: SR894_10065.
  2,5-Dihydroxybenzoate <=> Maleylpyruvate. 2,5-Dihydroxybenzoate + Oxygen <=> Maleylpyruvate (R02656, EC 1.13.11.4). Catalysed by gentisate 1,2-dioxygenase: SR894_21650.
  4-Hydroxybenzoate <=> Phenol. 4-Hydroxybenzoate <=> Phenol + CO2 (R01238, EC 4.1.1.61). Catalysed by flavin prenyltransferase: SR894_11380.
  Phenol <=> Catechol. Phenol + Oxygen + NADPH + H+ <=> Catechol + NADP+ + H2O (R00815, EC 1.14.13.7). Catalysed by phenol 2-monooxygenase (NADPH): SR894_19340.
  3,4-Dihydroxybenzoate <=> 3-Carboxy-cis,cis-muconate. 3,4-Dihydroxybenzoate + Oxygen <=> 3-Carboxy-cis,cis-muconate (R01631, EC 1.13.11.3). Catalysed by protocatechuate 3,4-dioxygenase, alpha subunit: pcaG (SR894_21785); protocatechuate 3,4-dioxygenase, beta subunit: pcaH (SR894_21790).
  Formate <=> CO2. Formate + NAD+ <=> H+ + CO2 + NADH (R00519, EC 1.17.1.9). Catalysed by formate dehydrogenase major subunit: SR894_18055, fdhF (SR894_19190), fdhF (SR894_20500); formate dehydrogenase iron-sulfur subunit: fdh3B (SR894_18050), SR894_20495; formate dehydrogenase subunit delta: SR894_20510; formate dehydrogenase subunit gamma: SR894_18045, SR894_20490; formate dehydrogenase beta subunit: SR894_19195.
  4-Hydroxybenzoate <=> 3,4-Dihydroxybenzoate. 4-Hydroxybenzoate + Oxygen + NADPH + H+ <=> 3,4-Dihydroxybenzoate + NADP+ + H2O (R01298, EC 1.14.13.2). Catalysed by p-hydroxybenzoate 3-monooxygenase: pobA (SR894_21680).
  4-Hydroxybenzoate <=> 4-Hydroxybenzoyl-CoA. 4-Hydroxybenzoyl-CoA + H2O <=> 4-Hydroxybenzoate + CoA (R01301, EC 3.1.2.23). Catalysed by 4-hydroxybenzoyl-CoA thioesterase: SR894_06415.
  3-Hydroxybenzoate <=> 2,5-Dihydroxybenzoate. 3-Hydroxybenzoate + Oxygen + NADH + H+ <=> 2,5-Dihydroxybenzoate + NAD+ + H2O (R02589, EC 1.14.13.24). Catalysed by 3-hydroxybenzoate 6-monooxygenase: SR894_21660.
  Benzoate <=> (1R,6S)-1,6-Dihydroxycyclohexa-2,4-diene-1-carboxylate. Benzoate + NADPH + H+ + Oxygen <=> (1R,6S)-1,6-Dihydroxycyclohexa-2,4-diene-1-carboxylate + NADP+ (R05622, EC 1.14.12.10). Catalysed by benzoate/toluate 1,2-dioxygenase subunit alpha: SR894_21515, SR894_21545; benzoate/toluate 1,2-dioxygenase subunit beta: benB; benzoate/toluate 1,2-dioxygenase reductase component: benC.
  Methylamine <=> Formaldehyde. Methylamine + H2O + 2 Amicyanin <=> Formaldehyde + Ammonia + 2 Reduced amicyanin + 2 H+ (R00606, EC 1.4.9.1). Catalysed by quinohemoprotein amine dehydrogenase: peaA (SR894_19505).
  Formaldehyde <=> Formate. Formaldehyde + NAD+ + H2O <=> Formate + NADH + H+ (R00604, EC 1.2.1.46). Catalysed by glutathione-independent formaldehyde dehydrogenase: fdhA (SR894_19200).
  S-(Hydroxymethyl)glutathione <=> S-Formylglutathione. S-(Hydroxymethyl)glutathione + NAD+ <=> S-Formylglutathione + NADH + H+ (R06983, EC 1.1.1.284). Catalysed by S-(hydroxymethyl)glutathione dehydrogenase / alcohol dehydrogenase: SR894_14990.
  S-Formylglutathione <=> Formate. S-Formylglutathione + H2O <=> Formate + Glutathione (R00527, EC 3.1.2.12). Catalysed by S-formylglutathione hydrolase: fghA (SR894_14985).
  3-Cresol <=> 2,3-Dihydroxytoluene. 3-Cresol + Oxygen + NADPH + H+ <=> 2,3-Dihydroxytoluene + NADP+ + H2O (R03566, EC 1.14.13.7). Catalysed by phenol 2-monooxygenase (NADPH): SR894_19340.
  3-Hydroxybenzaldehyde <=> 3-Hydroxybenzoate. 3-Hydroxybenzaldehyde + NAD+ + H2O <=> 3-Hydroxybenzoate + NADH + H+ (R07667, EC 1.2.1.28). Catalysed by benzaldehyde dehydrogenase (NAD): SR894_21640.
  4-Hydroxybenzaldehyde <=> 4-Hydroxybenzoate. 4-Hydroxybenzaldehyde + NAD+ + H2O <=> 4-Hydroxybenzoate + NADH + H+ (R01293, EC 1.2.1.28). Catalysed by benzaldehyde dehydrogenase (NAD): SR894_21640.
  Salicylate <=> Catechol. Salicylate + Oxygen + NADH + H+ <=> Catechol + CO2 + NAD+ + H2O (R00818, EC 1.14.13.1). Catalysed by salicylate hydroxylase: salA (SR894_21570).
  D-Gluconic acid <=> 6-Phospho-D-gluconate. ATP + D-Gluconic acid <=> ADP + 6-Phospho-D-gluconate (R01737, EC 2.7.1.12). Catalysed by gluconokinase: SR894_05140.
  2-Keto-D-gluconic acid <=> 6-Phospho-2-dehydro-D-gluconate. ATP + 2-Keto-D-gluconic acid <=> ADP + 6-Phospho-2-dehydro-D-gluconate (R02658, EC 2.7.1.13). Catalysed by dehydrogluconokinase: SR894_06865.
  2-Dehydro-3-deoxy-D-gluconate <=> (4S)-4,6-Dihydroxy-2,5-dioxohexanoate. 2-Dehydro-3-deoxy-D-gluconate + NAD+ <=> (4S)-4,6-Dihydroxy-2,5-dioxohexanoate + NADH + H+ (R01542, EC 1.1.1.127). Catalysed by 2-dehydro-3-deoxy-D-gluconate 5-dehydrogenase: kduD (SR894_06830).
  L-Aspartate 4-semialdehyde <=> (2S,4S)-4-Hydroxy-2,3,4,5-tetrahydrodipicolinate. L-Aspartate 4-semialdehyde + Pyruvate <=> (2S,4S)-4-Hydroxy-2,3,4,5-tetrahydrodipicolinate + H2O (R10147, EC 4.3.3.7). Catalysed by 4-hydroxy-tetrahydrodipicolinate synthase: SR894_13750, dapA (SR894_16040).
  Ectoine <=> 5-Hydroxyectoine. Ectoine + 2-Oxoglutarate + Oxygen <=> 5-Hydroxyectoine + Succinate + CO2 (R08050, EC 1.14.11.55). Catalysed by ectoine hydroxylase: thpD (SR894_16485), thpD (SR894_21285).
  5-Hydroxyectoine <=> (2S,3S)-2-Acetamido-3-hydroxy-4-aminobutyrate. 5-Hydroxyectoine + H2O <=> (2S,3S)-2-Acetamido-3-hydroxy-4-aminobutyrate (R13638, EC 3.5.4.44). Catalysed by ectoine hydrolase: doeA.
  (2S,3S)-2-Acetamido-3-hydroxy-4-aminobutyrate <=> 4-Amino-L-allothreonine. (2S,3S)-2-Acetamido-3-hydroxy-4-aminobutyrate + H2O <=> 4-Amino-L-allothreonine + Acetate (R13639, EC 3.5.1.125). Catalysed by N2-acetyl-L-2,4-diaminobutanoate deacetylase: doeB.
  2-Oxohept-3-enedioate <=> 2,4-Dihydroxyhept-2-enedioate. 2-Oxohept-3-enedioate + H2O <=> 2,4-Dihydroxyhept-2-enedioate (R04132, EC 4.2.1.-). Catalysed by 2-oxo-hept-3-ene-1,7-dioate hydratase: SR894_19365.
  Pimeloyl-CoA <=> 6-Carboxyhex-2-enoyl-CoA. Pimeloyl-CoA + NAD+ <=> 6-Carboxyhex-2-enoyl-CoA + NADH + H+ (R05311, EC 1.3.1.62). Catalysed by pimeloyl-CoA dehydrogenase large subunit: SR894_09845; pimeloyl-CoA dehydrogenase small subunit: SR894_09840.
  3-Hydroxypimeloyl-CoA <=> 3-Oxopimeloyl-CoA. 3-Hydroxypimeloyl-CoA + NAD+ <=> 3-Oxopimeloyl-CoA + NADH + H+ (R05305, EC 1.1.1.35). Catalysed by 3-hydroxyacyl-CoA dehydrogenase / enoyl-CoA hydratase / 3-hydroxybutyryl-CoA epimerase / enoyl-CoA isomerase: fadB; 3-hydroxyacyl-CoA dehydrogenase: SR894_09850.
  3-Oxopimeloyl-CoA <=> Glutaryl-CoA. 3-Oxopimeloyl-CoA + CoA <=> Glutaryl-CoA + Acetyl-CoA (R05586, EC 2.3.1.16). Catalysed by acetyl-CoA acyltransferase: fadA.
  Xanthine <=> Urate. Xanthine + NAD+ + H2O <=> Urate + NADH + H+ (R02103, EC 1.17.1.4). Catalysed by xanthine dehydrogenase YagR molybdenum-binding subunit: paoC (SR894_21190); xanthine dehydrogenase YagS FAD-binding subunit: SR894_21195; xanthine dehydrogenase small subunit: xdhA (SR894_09545); xanthine dehydrogenase large subunit: xdhB (SR894_09540); xanthine dehydrogenase YagT iron-sulfur-binding subunit: paoA (SR894_21200).
  5-Hydroxyisourate <=> 5-Hydroxy-2-oxo-4-ureido-2,5-dihydro-1H-imidazole-5-carboxylate. 5-Hydroxyisourate + H2O <=> 5-Hydroxy-2-oxo-4-ureido-2,5-dihydro-1H-imidazole-5-carboxylate (R06601, EC 3.5.2.17). Catalysed by 5-hydroxyisourate hydrolase: uraH (SR894_15780).
  (S)-Allantoin <=> Allantoate. (S)-Allantoin + H2O <=> Allantoate (R02425, EC 3.5.2.5). Catalysed by allantoinase: puuE (SR894_15700).
  Urea <=> HCO3- + Ammonia. Urea + 2 H2O <=> HCO3- + 2 Ammonia (R13420, EC 3.5.1.5). Catalysed by urease subunit alpha: ureC (SR894_20540); urease subunit beta: SR894_20545; urease subunit gamma: SR894_20550.
  Ammonia <=> L-Glutamine. ATP + L-Glutamate + Ammonia <=> ADP + Orthophosphate + L-Glutamine (R00253, EC 6.3.1.2). Catalysed by glutamine synthetase: glnA (SR894_00835).
